AGORA2 Escherichia coli P0302308 13: Vitamin B6 metabolism
Organism: Escherichia coli P0302308 13
13 reactions and 14 genes.

1. Erythrose 4-phosphate dehydrogenase (E4PD), EC 1.2.1.72
   D-Erythrose 4-phosphate + H2O + NAD+ <=> 4-Phospho-D-erythronate + 2 H+ + NADH  (cytosol)
   Genes: 1116161.3.1882.peg or 1116161.3.2232.peg

2. Erythronate 4-phosphate (4per) dehydrogenase (PERD), EC 1.1.1.290
   4-Phospho-D-erythronate + NAD+ <=> H+ + NADH + 2-Oxo-3-hydroxy-4-phosphobutanoate  (cytosol)
   Genes: 1116161.3.2778_3.peg or 1116161.3.4866_4.peg

3. O-Phospho-4-hydroxy-L-threonine:2-oxoglutarate aminotransferase (OHPBAT), EC 2.6.1.52
   L-glutamate + 2-Oxo-3-hydroxy-4-phosphobutanoate <=> 2-Oxoglutarate + O-Phospho-4-hydroxy-L-threonine  (cytosol)
   Genes: 1116161.3.1354.peg

4. 4-Hydroxy-L-threonine synthase (4HTHRS), EC 4.2.3.1
   H2O + O-Phospho-4-hydroxy-L-threonine => 4-Hydroxy-L-threonine + phosphate  (cytosol)
   Genes: ECP030230813_RS26280

5. NAD-dependent threonine 4-phosphate dehydrogenase (PHTHRDH), EC 1.1.1.262
   NAD+ + O-Phospho-4-hydroxy-L-threonine <=> 2-Amino-3-oxo-4-phosphonooxybutyrate + H+ + NADH  (cytosol)
   Genes: 1116161.3.454_6.peg

6. 4-hydroxythreonine-4-phosphate dehydrogenase (AMOPBHL), EC 1.1.1.262
   2-Amino-3-oxo-4-phosphonooxybutyrate + H+ => 3-Amino-2-oxopropyl phosphate + CO2  (cytosol)

7. pyridoxine 5-phosphate synthase (PDX5PSYN), EC 2.6.99.2
   3-Amino-2-oxopropyl phosphate + 1-deoxy-D-xylulose 5-phosphate => 2 H2O + H+ + Pyridoxine 5-phosphate + phosphate  (cytosol)
   Genes: 1116161.3.3002.peg

8. Pyridoxine 5-Phosphate Oxidase (PDX5PO), EC 1.4.3.5
   O2 + Pyridoxine 5-phosphate => Hydrogen peroxide + Pyridoxal 5-phosphate  (cytosol)
   Genes: 1116161.3.2082.peg

9. pyridoxine 5-phosphate oxidase (anaerboic (PDX5PO2), EC 1.4.3.5
   NAD+ + Pyridoxine 5-phosphate => H+ + NADH + Pyridoxal 5-phosphate  (cytosol)

10. Pyridoxamine Kinase (PYDAMK), EC 2.7.1.35
   ATP + Pyridoxamine => ADP + H+ + Pyridoxamine 5-phosphate  (cytosol)
   Genes: ECP030230813_RS11010 or ECP030230813_RS15020

11. Pyridoxamine 5-Phosphate Oxidase (PYAM5POr), EC 1.4.3.5
   H2O + O2 + Pyridoxamine 5-phosphate => Hydrogen peroxide + Ammonium + Pyridoxal 5-phosphate  (cytosol)
   Genes: ECP030230813_RS11020

12. Pyridoxal Kinase (PYDXK), EC 2.7.1.35
   ATP + Pyridoxal => ADP + H+ + Pyridoxal 5-phosphate  (cytosol)
   Genes: 1116161.3.2080_11.peg or 1116161.3.2876_11.peg

13. Pyridoxine Kinase (PYDXNK), EC 2.7.1.35
   ATP + Pyridoxine => ADP + H+ + Pyridoxine 5-phosphate  (cytosol)
   Genes: ECP030230813_RS15020 or ECP030230813_RS11010

Genes: ECP030230813_RS26280, 1116161.3.1882.peg, 1116161.3.2232.peg, 1116161.3.1354.peg, 1116161.3.2082.peg, 1116161.3.3002.peg, 1116161.3.2778_3.peg, 1116161.3.4866_4.peg, 1116161.3.454_6.peg, ECP030230813_RS11020, ECP030230813_RS11010, ECP030230813_RS15020, 1116161.3.2080_11.peg, 1116161.3.2876_11.peg